ecModel_batch (SysBioChalmers/EnzymeConstrained_humanModels): Transport, extracellular (part 12 of 16)
Organism: Homo sapiens
3225 reactions and 348 genes.
The model file names no subsystems; reactions are grouped by the subsystem or pathway that their identifiers have in BiGG, VMH, KEGG or MetaCyc, so a group may be only a fragment of its pathway.

- H2O + TAG-VLDL pool + 5.76358e-07 prot_P06858 → 1,2-diacylglycerol-VLDL pool + fatty acid-VLDL pool in the extracellular. (No1), encoded by LPL.
- 1,2-diacylglycerol-VLDL pool + H2O + 5.76358e-07 prot_P06858 → 1-acylglycerol-VLDL pool + fatty acid-VLDL pool in the extracellular. (No1), encoded by LPL.
- 1-acylglycerol-VLDL pool [extracellular] → 1-acylglycerol-VLDL pool [cytosol]. HMR_0009, encoded by MGLL or ABHD12 or SDC1 or HSPG2 or ABHD6 or LPL.
- valeric acid → pmet_HMR_0164 in the extracellular. (arm), encoded by SLC27A6 or FABP3 or SLC27A1 or CD36 or SLC27A3 or FABP2 or FABP1 or FABP7 or FABP5 or SLC27A4 or FABP6 or FABP4 or FABP9.
- hexanoic acid → pmet_HMR_0167 in the extracellular. (arm), encoded by SLC27A6 or FABP3 or SLC27A1 or CD36 or SLC27A3 or FABP2 or FABP1 or FABP7 or FABP5 or SLC27A4 or FABP6 or FABP4 or FABP9.
- heptylic acid → pmet_HMR_0170 in the extracellular. (arm), encoded by SLC27A6 or FABP3 or SLC27A1 or CD36 or SLC27A3 or FABP2 or FABP1 or FABP7 or FABP5 or SLC27A4 or FABP6 or FABP4 or FABP9.
- octanoic acid → pmet_HMR_0173 in the extracellular. (arm), encoded by SLC27A6 or FABP3 or SLC27A1 or CD36 or SLC27A3 or FABP2 or FABP1 or FABP7 or FABP5 or SLC27A4 or FABP6 or FABP4 or FABP9.
- nonanoic acid → pmet_HMR_0176 in the extracellular. (arm), encoded by SLC27A6 or FABP3 or SLC27A1 or CD36 or SLC27A3 or FABP2 or FABP1 or FABP7 or FABP5 or SLC27A4 or FABP6 or FABP4 or FABP9.
- undecylic acid → pmet_HMR_0183 in the extracellular. (arm), encoded by SLC27A6 or FABP3 or SLC27A1 or CD36 or SLC27A3 or FABP2 or FABP1 or FABP7 or FABP5 or SLC27A4 or FABP6 or FABP4 or FABP9.
- ATP [cytosol] + bile-PC pool [cytosol] + H2O [cytosol] + 9.4162e-05 prot_P21439 [extracellular] → ADP [cytosol] + bile-PC pool [extracellular] + Pi [cytosol]. (No1), encoded by ABCB4.
- ATP + H2O + PC-LD pool → pmet_HMR_0476 in the cytosol. (arm), encoded by ABCB4 or ABCA1.
- ATP [cytosol] + H2O [cytosol] + K+ [extracellular] + Na+ [cytosol] → pmet_HMR_5295 [cytosol]. (arm), encoded by ATP1A2 or ATP1A3 or ATP1B2 or ATP1A4 or ATP1A1.
- ATP [cytosol] + H2O [cytosol] + 2 K+ [extracellular] + 3 Na+ [cytosol] → pmet_HMR_5429 [cytosol]. (arm), encoded by ATP1A2 or ATP1A3 or ATP1A4 or ATP1B1 or ATP1A1.
- FAD → pmet_HMR_6512 in the cytosol. (arm), encoded by MTREX or PHPT1 or MTMR1 or PLPP1 or TRNT1 or MTMR2 or SGPP1 or MTMR6 or PLPP2 or PLPP3 or SGPP2.
- UDP-glucuronate + UDP-N-acetylglucosamine → pmet_HMR_7568 in the cytosol. (arm), encoded by HAS3 or HAS1 or HAS2.
- hyaluronan biosynthesis, precursor 1 [extracellular] + UDP-glucuronate [cytosol] + UDP-N-acetylglucosamine [cytosol] → pmet_HMR_7569 [extracellular]. (arm), encoded by HAS3 or HAS1 or HAS2.
- ATP [cytosol] + H2O [cytosol] + K+ [extracellular] → pmet_HMR_8892 [cytosol]. (arm), encoded by ATP12A or ATP4A or ATP4B.
- ADP-ribose [extracellular] + 0.000167968 prot_P28907 [extracellular] → ADP-ribose [cytosol]. ADPribose Transport (No1), encoded by CD38.
- Na+ + palmitate → pmet_FATP1t in the cytosol. Fatty Acid Electroneutral Transport (arm), encoded by SLC27A1 or SLC27A3 or SLC27A4.
- adrenic acid + Na+ → pmet_FATP6t in the cytosol. Fatty Acid Electroneutral Transport (arm), encoded by SLC27A5 or SLC27A2.
- DHA + Na+ → pmet_FATP7t in the cytosol. Fatty Acid Electroneutral Transport (arm), encoded by SLC27A5 or SLC27A2.
- lignocerate + Na+ → pmet_FATP8t in the cytosol. Fatty Acid Electroneutral Transport (arm), encoded by SLC27A5 or SLC27A2.
- Na+ + nervonic acid → pmet_FATP9t in the cytosol. Fatty Acid Electroneutral Transport (arm), encoded by SLC27A5 or SLC27A2.
- ATP [cytosol] + H2O [cytosol] + K+ [extracellular] → pmet_HKt [cytosol]. H+/K+ Gastric/Non-Gastric P-ATPase And ABC ATPase (arm), encoded by ATP4A or ATP4B.
- ATP [cytosol] + H2O [cytosol] + K+ [extracellular] + Na+ [cytosol] → pmet_NaKt [cytosol]. Na+/K+ Exchanging ATPase (arm), encoded by ATP1A2 or ATP1B3 or ATP1B4 or ATP1A3 or ATP1B2 or ATP1A4 or ATP1B1 or ATP1A1.
- ATP + H2O + PC-LD pool → pmet_PCt in the cytosol. Phosphatidylcholine Transporter (arm), encoded by ABCB4 or ABCA1.
- cholesterol-ester pool + H2O + 6.70216e-07 prot_P38571 → cholesterol + H+ + R Total in the extracellular. Hydrolysis of Cholesterol Ester by Cholesterol Esterase  (No1), encoded by LIPA.
- ATP [cytosol] + CoA [cytosol] + R Total [extracellular] + 4.62963e-05 prot_Q6P1M0 [extracellular] → AMP [cytosol] + PPi [cytosol] + R Total Coenzyme A [cytosol]. Uptake of Rtotal  (No1), encoded by SLC27A4.
- H2O + FMN → pmet_FMNALKPle in the extracellular. Acid Phosphatase (FMN), Extracellular (arm), encoded by ACP1 or ALPI.
- ATP [cytosol] + CoA [cytosol] + R Total 2 Position [extracellular] + 4.62963e-05 prot_Q6P1M0 [extracellular] → AMP [cytosol] + PPi [cytosol] + R Total 2 Coenzyme A [cytosol]. Uptake of Rtotal2  (No1), encoded by SLC27A4.
- ATP [cytosol] + CoA [cytosol] + R Total 3 Position [extracellular] + 4.62963e-05 prot_Q6P1M0 [extracellular] → AMP [cytosol] + PPi [cytosol] + R Total 3 Coenzyme A [cytosol]. Uptake of Rtotal3  (No1), encoded by SLC27A4.
- vitamin D3 → pmet_VITD3t2 in the extracellular. Vitamin D3 Uptake (arm), encoded by GOT2 or CD36.
- 1-alkyl-2-lysoglycerol-3-phosphocholine + ATP + H2O → pmet_AK2LGCHOLABCt in the cytosol. 1-Alkyl 2-Acylglycerol 3-Phosphocholine Transport (arm), encoded by ABCB4 or ATP8B1 or ATP8B2 or ABCA1 or ATP10A.
- ATP [cytosol] + H2O [cytosol] + 15(S)-HETrE [extracellular] → pmet_CE2537ABCt [cytosol]. Transport of 15-Hydroxy- (8Z, 11Z, 13E)-Eicosatrienoate, Active (arm), encoded by SLC27A5 or SLC27A6 or SLC27A1 or SLC27A2 or SLC27A3 or SLC27A4.
- ATP + H2O + 1-Docosahexenoylglycerophosphocholine (Delta 4, 7, 10, 13, 16, 19), Sn1-Lpc (22:6) → pmet_PCHLN225_HSABCt in the cytosol. Transport of 1-Docosahexenoylglycerophosphocholine (Delta 4, 7, 10, 13, 16, 19), Sn1-Lpc (22:6) (arm), encoded by ABCB4 or ATP8B1 or ATP8B2 or ABCA1 or ATP10A.
- ATP + H2O + 2-Linoleoylglycerophosphocholine → pmet_PCHOL2LINL_HSABCt in the cytosol. Transport of 2-Linoleoylglycerophosphocholine (arm), encoded by ABCB4 or ATP8B1 or ATP8B2 or ABCA1 or ATP10A.
- ATP + H2O + 2-Oleoylglycerophosphocholine → pmet_PCHOL2OLE_HSABCt in the cytosol. Transport of 2-Oleoylglycerophosphocholine (arm), encoded by ABCB4 or ATP8B1 or ATP8B2 or ABCA1 or ATP10A.
- ATP + H2O + 2-Stearoylglycerophosphocholine → pmet_PCHOL2STE_HSABCt in the cytosol. Transport of 2-Stearoylglycerophosphocholine (arm), encoded by ABCB4 or ATP8B1 or ATP8B2 or ABCA1 or ATP10A.
- ATP + H2O + 1-Arachidonoyl-Glycero-3-Phosphocholine → pmet_PCHOLAR_HSABCt in the cytosol. Transport of 1-Arachidonoyl-Glycero-3-Phosphocholine (arm), encoded by ABCB4 or ATP8B1 or ATP8B2 or ABCA1 or ATP10A.
- ATP + H2O + 1-Docosahexaenoylglycerophosphocholine → pmet_PCHOLDOC_HSABCt in the cytosol. Transport of 1-Docosahexaenoylglycerophosphocholine (arm), encoded by ABCB4 or ATP8B1 or ATP8B2 or ABCA1 or ATP10A.
- ATP + H2O + 1-Eicosadienoylglycerophosphocholine (Delta 11,14) → pmet_PCHOLEIC_HSABCt in the cytosol. Transport of 1-Eicosadienoylglycerophosphocholine (Delta 11, 14) (arm), encoded by ABCB4 or ATP8B1 or ATP8B2 or ABCA1 or ATP10A.
- ATP + H2O + 1-Eicosatrienoylglycerophosphocholine (Delta 11, 14, 17) → pmet_PCHOLET_HSABCt in the cytosol. Transport of 1-Eicosatrienoylglycerophosphocholine (Delta 11, 14, 17) (arm), encoded by ABCB4 or ATP8B1 or ATP8B2 or ABCA1 or ATP10A.
- ATP + H2O + 1-Heptadecanoylglycerophosphocholine → pmet_PCHOLHEP_HSABCt in the cytosol. Transport of 1-Heptadecanoylglycerophosphocholine (arm), encoded by ABCB4 or ATP8B1 or ATP8B2 or ABCA1 or ATP10A.
- ATP + H2O + 1-Linoleoylglycerophosphocholine (Delta 9,12) → pmet_PCHOLLINL_HSABCt in the cytosol. Transport of 1-Linoleoylglycerophosphocholine (Delta 9, 12) (arm), encoded by ABCB4 or ATP8B1 or ATP8B2 or ABCA1 or ATP10A.
- ATP + H2O + 1-Myristoylglycerophosphocholine → pmet_PCHOLMYR_HsABCt in the cytosol. Transport of 1-Myristoylglycerophosphocholine (arm), encoded by ABCB4 or ATP8B1 or ATP8B2 or ABCA1 or ATP10A.
- ATP + H2O + 1-Pentadecanoylglycerophosphocholine, Sn1-Lpc (15:0) → pmet_PCHOLN15_HSABCt in the cytosol. Transport of 1-Pentadecanoylglycerophosphocholine, Sn1-Lpc (15:0) (arm), encoded by ABCB4 or ATP8B1 or ATP8B2 or ABCA1 or ATP10A.
- ATP + H2O + 1-Octadeca-Trienoylglycerophosphocholine, Sn1-Lpc (18:3, Delta 9, 12, 15) → pmet_PCHOLN183_HSABCt in the cytosol. Transport of 1-Octadeca-Trienoylglycerophosphocholine, Sn1-Lpc (18:3, Delta 9, 12, 15) (arm), encoded by ABCB4 or ATP8B1 or ATP8B2 or ABCA1 or ATP10A.
- ATP + H2O + 1-Octadeca-Trienoylglycerophosphocholine, Sn1-Lpc (18:3, Delta 6, 9, 12) → pmet_PCHOLN1836_HSABCt in the cytosol. Transport of 1-Octadeca-Trienoylglycerophosphocholine, Sn1-Lpc (18:3, Delta 6, 9, 12) (arm), encoded by ABCB4 or ATP8B1 or ATP8B2 or ABCA1 or ATP10A.
- ATP + H2O + 1-Nonadecanoylglycerophosphocholine, Sn1-Lpc (19:0) → pmet_PCHOLN19_HSABCt in the cytosol. Transport of 1-NoNADecanoylglycerophosphocholine, Sn1-Lpc (19:0) (arm), encoded by ABCB4 or ATP8B1 or ATP8B2 or ABCA1 or ATP10A.
- ATP + H2O + 1-Eicosenoylglycerophosphocholine (Delta 11) ,Sn1-Lpc (20:1) → pmet_PCHOLN201_HSABCt in the cytosol. Transport of 1-Eicosenoylglycerophosphocholine (Delta 11) , Sn1-Lpc (20:1) (arm), encoded by ABCB4 or ATP8B1 or ATP8B2 or ABCA1 or ATP10A.
- ATP + H2O + 1-Dihomo-Linolenoylglycerophosphocholine (20:3, Delta 8, 11, 14), Lysopc A C20:3 → pmet_PCHOLN203_HSABCt in the cytosol. Transport of 1-Dihomo-Linolenoylglycerophosphocholine (20:3, Delta 8, 11, 14), Lysopc A C20:3 (arm), encoded by ABCB4 or ATP8B1 or ATP8B2 or ABCA1 or ATP10A.
- ATP + H2O + 1-Eicosatetraenoylglycerophosphocholine (Delta 8, 11, 14, 17), Sn1-Lpc (20:4) → pmet_PCHOLN204_HSABCt in the cytosol. Transport of 1-Eicosatetraenoylglycerophosphocholine (Delta 8, 11, 14, 17), Sn1-Lpc (20:4) (arm), encoded by ABCB4 or ATP8B1 or ATP8B2 or ABCA1 or ATP10A.
- ATP + H2O + 1-Eicosapentenoylglycerophosphocholine (Delta 5, 8, 11, 14, 17), Sn1-Lpc (20:5) → pmet_PCHOLN205_HSABCt in the cytosol. Transport of 1-Eicosapentenoylglycerophosphocholine (Delta 5, 8, 11, 14, 17), Sn1-Lpc (20:5) (arm), encoded by ABCB4 or ATP8B1 or ATP8B2 or ABCA1 or ATP10A.
- ATP + H2O + 1-Docosatetraenoylglycerophosphocholine (Delta 7, 10, 13, 16), Sn1-Lpc (22:4) → pmet_PCHOLN224_HSABCt in the cytosol. Transport of 1-Docosatetraenoylglycerophosphocholine (Delta 7, 10, 13, 16), Sn1-Lpc (22:4) (arm), encoded by ABCB4 or ATP8B1 or ATP8B2 or ABCA1 or ATP10A.
- ATP + H2O + 1-Docosapentenoylglycerophosphocholine (Delta 7, 10, 13, 16, 19), Sn1-Lpc (22:5)-W3 → pmet_PCHOLN225_HSABCt in the cytosol. Transport of 1-Docosapentenoylglycerophosphocholine (Delta 7, 10, 13, 16, 19), Sn1-Lpc (22:5)-W3 (arm), encoded by ABCB4 or ATP8B1 or ATP8B2 or ABCA1 or ATP10A.
- ATP + H2O + 1-Docosapentenoylglycerophosphocholine (Delta 4, 7, 10, 13, 16), Sn1-Lpc (22:5)-W6 → pmet_PCHOLN2254_HSABCt in the cytosol. Transport of 1-Docosapentenoylglycerophosphocholine (Delta 4, 7, 10, 13, 16), Sn1-Lpc (22:5)-W6 (arm), encoded by ABCB4 or ATP8B1 or ATP8B2 or ABCA1 or ATP10A.
- ATP + H2O + 1-Lignocericylglycerophosphocholine (24:0), Lysopc A C24 → pmet_PCHOLN264_HSABCt in the cytosol. Transport of 1-Lignocericylglycerophosphocholine (24:0), Lysopc A C24 (arm), encoded by ABCB4 or ATP8B1 or ATP8B2 or ABCA1 or ATP10A.
- ATP + H2O + 1-Oleoylglycerophosphocholine (Delta 9) → pmet_PCHOLOLE_HSABCt in the cytosol. Transport of 1-Oleoylglycerophosphocholine (Delta 9) (arm), encoded by ABCB4 or ATP8B1 or ATP8B2 or ABCA1 or ATP10A.
- ATP + H2O + 1-Palmitoleoylglycerophosphocholine (Delta 9) → pmet_PCHOLPALME-HSABCt in the cytosol. Transport of 1-Palmitoleoylglycerophosphocholine (Delta 9) (arm), encoded by ABCB4 or ATP8B1 or ATP8B2 or ABCA1 or ATP10A.
- ATP + H2O + 1-Stearoylglycerophosphocholine → pmet_PCHOLSTE_HSABCt in the cytosol. Transport of 1-Stearoylglycerophosphocholine (arm), encoded by ABCB4 or ATP8B1 or ATP8B2 or ABCA1 or ATP10A.
- ATP + H2O + 1-Didecanoylglycerophosphoethanolamine (C12:0 Pe) → pmet_PE12_HSABCt in the cytosol. Transport of 1-Didecanoylglycerophosphoethanolamine (C12:0 Pe) (arm), encoded by ATP11A or ATP11C.
- ATP + H2O + 1-Tridecanoylglycerophosphoethanolamine (C13:0 Pe) → pmet_Pe13_HSABCt in the cytosol. Transport of 1-Tridecanoylglycerophosphoethanolamine (C13:0 Pe) (arm), encoded by ATP11A or ATP11C.
- ATP + H2O + 1-Myristoylglycerophosphoethanolamine (C14:0 Pe) → pmet_PE14_HSABCt in the cytosol. Transport of 1-Myristoylglycerophosphoethanolamine (C14:0 Pe) (arm), encoded by ATP11A or ATP11C.
- ATP + H2O + 1-Pentadecanoylglycerophosphoethanolamine (C15:0 Pe) → pmet_PE15_HSABCt in the cytosol. Transport of 1-Pentadecanoylglycerophosphoethanolamine (C15:0 Pe) (arm), encoded by ATP11A or ATP11C.
- ATP + H2O + 1-Hexadecenoylglycerophosphoethanolamine (C16:1 Pe, Delta 9) → pmet_PE161_HSABCt in the cytosol. Transport of 1-Hexadecenoylglycerophosphoethanolamine (C16:1 Pe, Delta 9) (arm), encoded by ATP11A or ATP11C.
- ATP + H2O + 1-Heptadecanoylglycerophosphoethanolamine (C17:0 Pe) → pmet_PE17_HSABCt in the cytosol. Transport of 1-Heptadecanoylglycerophosphoethanolamine (C17:0 Pe) (arm), encoded by ATP11A or ATP11C.
- ATP + H2O + 1-Eicosatrienoylglycerophosphoethanolamine (Delta 11, 14, 17), Lpe (20:3) → pmet_PE203_HSABCt in the cytosol. 1-Eicosatrienoylglycerophosphoethanolamine (Delta 11, 14, 17), Lpe (20:3) (arm), encoded by ATP11A or ATP11C.
- ATP + H2O + 1-Docosahexenoylglyceroethanolamine (Delta 4, 7, 10, 13, 16, 19), Lpe (22:6) → pmet_PE226_HSABCt in the cytosol. Transport of 1-Docosahexenoylglyceroethanolamine (Delta 4, 7, 10, 13, 16, 19), Lpe (22:6) (arm), encoded by ATP11A or ATP11C.
- ATP + H2O + 2-Linoleoylglycerophosphoethanolamine → pmet_PE2LINL_HSABCt in the cytosol. Transport of 2-Linoleoylglycerophosphoethanolamine (arm), encoded by ATP11A or ATP11C.
- ATP + H2O + 1-Arachidonoyl-Sn-Glycero-3-Phosphoethanolamine → pmet_PEAR_HSABCt in the cytosol. Transport of 1-Arachidonoyl-Sn-Glycero-3-Phosphoethanolamine (arm), encoded by ATP11A or ATP11C.
- ATP + H2O + 1-Dihomo-Linolenoylglycerophosphoethanolamine (20:3, Delta 8, 11, 14) → pmet_PEDH203_HSABCt in the cytosol. Transport of 1-Dihomo-Linolenoylglycerophosphoethanolamine (20:3, Delta 8, 11, 14) (arm), encoded by ATP11A or ATP11C.
- ATP + H2O + 1-Linoleoylglycerophosphoethanolamine (Delta 9,12) → pmet_PELINL_HSABCt in the cytosol. Transport of 1-Linoleoylglycerophosphoethanolamine (Delta 9, 12) (arm), encoded by ATP11A or ATP11C.
- ATP + H2O + 1-Palmitoylglycerophosphoethanolamine → pmet_PELPALM_HSABCt in the cytosol. Transport of 1-Palmitoylglycerophosphoethanolamine (arm), encoded by ATP11A or ATP11C.
- ATP + H2O + 1-Oleoylglycerophosphoethanolamine (Delta 9) → pmet_PEOLE_HSABCt in the cytosol. Transport of 1-Oleoylglycerophosphoethanolamine (Delta 9) (arm), encoded by ATP11A or ATP11C.
- ATP + H2O + 1-Palmitoylglycerophosphocholine → pmet_PEPALM_HSASBCt in the cytosol. Transport of 1-Palmitoylglycerophosphocholine (arm), encoded by ABCB4 or ATP8B1 or ATP8B2 or ABCA1 or ATP10A.
- ATP + digalactosylceramidesulfate + H2O → pmet_DIGALSGALSIDEATPte in the cytosol. Extracellular Transport of Digalactosylceramidesulfate, Active Transport (arm), encoded by ABCC1 or ABCB1.
- ATP + H2O + SM pool → pmet_SPHMYLN_HsATPte in the cytosol. Extracellular Transport of Sphingomyeline, Active Transport (arm), encoded by ABCC1 or ABCB1.
- ATP + H2O + Sm (D18:0/24:1), Sphingomyelin → pmet_SPHMYLN180241_hs_ATPt in the cytosol. Transport of Sphingomyelin (D18:0/24:1), Active Transport (arm), encoded by ABCC1 or ABCB1.
- ATP + H2O + Sm (D18:1/14:0), Sphingomyelin → pmet_SPHMYLN18114_hs_ATPt in the cytosol. Transport of Sphingomyelin (D18:1/14:0), Active Transport (arm), encoded by ABCC1 or ABCB1.
- ATP + H2O + Sm (D18:1/15:0), Sphingomyelin → pmet_SPHMYLN18115_hs_ATPt in the cytosol. Transport of Sphingomyelin (D18:1/15:0), Active Transport (arm), encoded by ABCC1 or ABCB1.
- ATP + H2O + Sm (D18:1/16:0), Sphingomyelin → pmet_SPHMYLN18116_hs_ATPt in the cytosol. Transport of Sphingomyelin (D18:1/16:0), Active Transport (arm), encoded by ABCC1 or ABCB1.
- ATP + H2O + Sm (D18:1/16:1), Sphingomyelin → pmet_SPHMYLN181161_hs_ATPt in the cytosol. Transport of Sphingomyelin (D18:1/16:1), Active Transport (arm), encoded by ABCC1 or ABCB1.
- ATP + H2O + Sm (D18:1/17:0), Sphingomyelin → pmet_SPHMYLN18117_hs_ATPt in the cytosol. Transport of Sphingomyelin (D18:1/17:0), Active (arm), encoded by ABCC1 or ABCB1.
- ATP + H2O + Sm (D18:1/18:0), Sphingomyelin → pmet_SPHMYLN18118_hs_ATPt in the cytosol. Transport of Sphingomyelin (D18:1/18:0), Active (arm), encoded by ABCC1 or ABCB1.
- ATP + H2O + Sm (D18:1/18:1), Sphingomyelin → pmet_SPHMYLN181181_hs_ATPt in the cytosol. Transport of Sphingomyelin (D18:1/18:1), Active (arm), encoded by ABCC1 or ABCB1.
- ATP + H2O + Sm (D18:1/20:0), Sphingomyelin → pmet_SPHMYLN18120_hs_ATPt in the cytosol. Transport of Sphingomyelin (D18:1/20:0), Active (arm), encoded by ABCC1 or ABCB1.
- ATP + H2O + Sm (D18:1/20:1), Sphingomyelin → pmet_SPHMYLN181201_hs_ATPt in the cytosol. Transport of Sphingomyelin (D18:1/20:1), Active (arm), encoded by ABCC1 or ABCB1.
- ATP + H2O + Sm (D18:1/21:0), Sphingomyelin → pmet_SPHMYLN18121_hs_ATPt in the cytosol. Transport of Sphingomyelin (D18:1/21:0), Active (arm), encoded by ABCC1 or ABCB1.
- ATP + H2O + Sm (D18:1/22:0), Sphingomyelin → pmet_SPHMYLN18122_hs_ATPt in the cytosol. Transport of Sphingomyelin (D18:1/22:0), Active Transport (arm), encoded by ABCC1 or ABCB1.
- ATP + H2O + Sm (D18:1/22:1), Sphingomyelin → pmet_SPHMYLN181221_hs_ATPt in the cytosol. Transport of Sphingomyelin (D18:1/22:1), Active (arm), encoded by ABCC1 or ABCB1.
- ATP + H2O + Sm (D18:1/23:0), Sphingomyelin → pmet_SPHMYLN18123_hs_ATPt in the cytosol. Transport of Sphingomyelin (D18:1/23:0), Active (arm), encoded by ABCC1 or ABCB1.
- ATP + H2O + Sm (D18:0/24:0), Sphingomyelin → pmet_SPHMYLN1824_hs_ATPt in the cytosol. Transport of Sphingomyelin (D18:0/24:0), Active Transport (arm), encoded by ABCC1 or ABCB1.
- ATP + H2O + Sm (D18:0/25:0), Sphingomyelin → pmet_SPHMYLN1825_hs_ATPt in the cytosol. Transport of Sphingomyelin (D18:0/25:0), Active Transport (arm), encoded by ABCC1 or ABCB1.
- 4-androstene-3,17-dione [cytosol] + ATP [cytosol] + H2O [cytosol] + 9.4162e-05 prot_P08183 [extracellular] → ADP [cytosol] + H+ [cytosol] + Pi [cytosol] + 4-androstene-3,17-dione [extracellular]. Transport of Androst-4-Ene-3, 17-Dione, Extracellular (No1), encoded by ABCB1.
- ATP [cytosol] + H2O [cytosol] + 16alpha-hydroxydehydroepiandrosterone [cytosol] + 9.4162e-05 prot_P08183 [extracellular] → ADP [cytosol] + H+ [cytosol] + Pi [cytosol] + 16alpha-hydroxydehydroepiandrosterone [extracellular]. Transport of 16Alpha-Hydroxydehydroepiandrosterone, Extracellular (No1), encoded by ABCB1.
- 5alpha-androstane-3,17-dione [cytosol] + ATP [cytosol] + H2O [cytosol] + 9.4162e-05 prot_P08183 [extracellular] → ADP [cytosol] + H+ [cytosol] + Pi [cytosol] + 5alpha-androstane-3,17-dione [extracellular]. Transport of 5Alpha-Androstane-3, 17-Dione, Extracellular (No1), encoded by ABCB1.
- 5alpha-androstane-3alpha,17beta-diol [cytosol] + ATP [cytosol] + H2O [cytosol] + 9.4162e-05 prot_P08183 [extracellular] → ADP [cytosol] + H+ [cytosol] + Pi [cytosol] + 5alpha-androstane-3alpha,17beta-diol [extracellular]. Transport of 5Alpha-Androstane-3Alpha, 17Beta-Diol, Extracellular (No1), encoded by ABCB1.
- 2-hydroxyestradiol-17beta [cytosol] + ATP [cytosol] + H2O [cytosol] + 9.4162e-05 prot_P08183 [extracellular] → ADP [cytosol] + H+ [cytosol] + Pi [cytosol] + 2-hydroxyestradiol-17beta [extracellular]. Transport of 2-Hydroxyestradiol-17Beta, Extracellular (No1), encoded by ABCB1.
- 2-methoxyestrone [cytosol] + ATP [cytosol] + H2O [cytosol] + 9.4162e-05 prot_P08183 [extracellular] → ADP [cytosol] + H+ [cytosol] + Pi [cytosol] + 2-methoxyestrone [extracellular]. Transport of 2-Methoxyestrone, Extracellular (No1), encoded by ABCB1.
- 2-methoxyestradiol-17beta [cytosol] + ATP [cytosol] + H2O [cytosol] + 9.4162e-05 prot_P08183 [extracellular] → ADP [cytosol] + H+ [cytosol] + Pi [cytosol] + 2-methoxyestradiol-17beta [extracellular]. Transport of 2-Methoxyestradiol-17Beta, Extracellular (No1), encoded by ABCB1.
- 21-hydroxyallopregnanolone [cytosol] + ATP [cytosol] + H2O [cytosol] + 9.4162e-05 prot_P08183 [extracellular] → ADP [cytosol] + H+ [cytosol] + Pi [cytosol] + 21-hydroxyallopregnanolone [extracellular]. Transport of 21-Hydroxyallopregnanolone, Extracellular (No1), encoded by ABCB1.
- 11-deoxycortisol [cytosol] + ATP [cytosol] + H2O [cytosol] + 9.4162e-05 prot_P08183 [extracellular] → ADP [cytosol] + H+ [cytosol] + Pi [cytosol] + 11-deoxycortisol [extracellular]. Transport of 11-Deoxycortisol, Extracellular (No1), encoded by ABCB1.
- 11-deoxycorticosterone [cytosol] + ATP [cytosol] + H2O [cytosol] + 9.4162e-05 prot_P08183 [extracellular] → ADP [cytosol] + H+ [cytosol] + Pi [cytosol] + 11-deoxycorticosterone [extracellular]. Transport of 11-Deoxycorticosterone, Extracellular (No1), encoded by ABCB1.
- ATP [cytosol] + H2O [cytosol] + pregnenolone [cytosol] + 9.4162e-05 prot_P08183 [extracellular] → ADP [cytosol] + H+ [cytosol] + Pi [cytosol] + pregnenolone [extracellular]. Transport of Pregnenolone, Extracellular (No1), encoded by ABCB1.
- allopregnanolone [cytosol] + ATP [cytosol] + H2O [cytosol] + 9.4162e-05 prot_P08183 [extracellular] → ADP [cytosol] + H+ [cytosol] + Pi [cytosol] + allopregnanolone [extracellular]. Transport of Allopregnanolone, Extracellular (No1), encoded by ABCB1.
- 17alpha-hydroxyprogesterone [cytosol] + ATP [cytosol] + H2O [cytosol] + 9.4162e-05 prot_P08183 [extracellular] → ADP [cytosol] + H+ [cytosol] + Pi [cytosol] + 17alpha-hydroxyprogesterone [extracellular]. Transport of 17Alpha-Hydroxyprogesterone, Extracellular (No1), encoded by ABCB1.
- 17alpha-hydroxypregnenolone [cytosol] + ATP [cytosol] + H2O [cytosol] + 9.4162e-05 prot_P08183 [extracellular] → ADP [cytosol] + H+ [cytosol] + Pi [cytosol] + 17alpha-hydroxypregnenolone [extracellular]. Transport of 17Alpha-Hydroxypregnenolone, Extracellular (No1), encoded by ABCB1.
- 5alpha-pregnane-3,20-dione [cytosol] + ATP [cytosol] + H2O [cytosol] + 9.4162e-05 prot_P08183 [extracellular] → ADP [cytosol] + H+ [cytosol] + Pi [cytosol] + 5alpha-pregnane-3,20-dione [extracellular]. Transport of 5Alpha-Pregnane-3, 20-Dione, Extracellular (No1), encoded by ABCB1.
- ATP [cytosol] + H2O [cytosol] + pregnenolone sulfate [cytosol] + 9.4162e-05 prot_P08183 [extracellular] → ADP [cytosol] + H+ [cytosol] + Pi [cytosol] + pregnenolone sulfate [extracellular]. Transport of Pregnenolone Sulfate, Extracellular (No1), encoded by ABCB1.
- 17alpha-hydroxypregnenolone sulfate [cytosol] + ATP [cytosol] + H2O [cytosol] + 9.4162e-05 prot_P08183 [extracellular] → ADP [cytosol] + H+ [cytosol] + Pi [cytosol] + 17alpha-hydroxypregnenolone sulfate [extracellular]. Transport of 17Alpha-Hydroxypregnenolone Sulfate, Extracellular (No1), encoded by ABCB1.
- Na+ + selenomethionine → pmet_SELMETHte in the extracellular. Transport in via Sodium Symport into Extracellular Space (arm), encoded by SLC38A1 or ACE2 or SLC38A2 or SLC6A19 or SLC22A5 or CLTRN or SLC6A14.
- valeric acid → pmet_HMR_0164_REV in the cytosol. (reversible) (arm), encoded by SLC27A6 or FABP3 or SLC27A1 or CD36 or SLC27A3 or FABP2 or FABP1 or FABP7 or FABP5 or SLC27A4 or FABP6 or FABP4 or FABP9.
- hexanoic acid → pmet_HMR_0167_REV in the cytosol. (reversible) (arm), encoded by SLC27A6 or FABP3 or SLC27A1 or CD36 or SLC27A3 or FABP2 or FABP1 or FABP7 or FABP5 or SLC27A4 or FABP6 or FABP4 or FABP9.
- heptylic acid → pmet_HMR_0170_REV in the cytosol. (reversible) (arm), encoded by SLC27A6 or FABP3 or SLC27A1 or CD36 or SLC27A3 or FABP2 or FABP1 or FABP7 or FABP5 or SLC27A4 or FABP6 or FABP4 or FABP9.
- octanoic acid → pmet_HMR_0173_REV in the cytosol. (reversible) (arm), encoded by SLC27A6 or FABP3 or SLC27A1 or CD36 or SLC27A3 or FABP2 or FABP1 or FABP7 or FABP5 or SLC27A4 or FABP6 or FABP4 or FABP9.
- nonanoic acid → pmet_HMR_0176_REV in the cytosol. (reversible) (arm), encoded by SLC27A6 or FABP3 or SLC27A1 or CD36 or SLC27A3 or FABP2 or FABP1 or FABP7 or FABP5 or SLC27A4 or FABP6 or FABP4 or FABP9.
- decanoic acid → pmet_HMR_0179_REV in the cytosol. (reversible) (arm), encoded by SLC27A6 or FABP3 or SLC27A1 or CD36 or SLC27A3 or FABP2 or FABP1 or FABP7 or FABP5 or SLC27A4 or FABP6 or FABP4 or FABP9.
- undecylic acid → pmet_HMR_0183_REV in the cytosol. (reversible) (arm), encoded by SLC27A6 or FABP3 or SLC27A1 or CD36 or SLC27A3 or FABP2 or FABP1 or FABP7 or FABP5 or SLC27A4 or FABP6 or FABP4 or FABP9.
- FAD → pmet_HMR_6512_REV in the extracellular. (reversible) (arm), encoded by MTREX or PHPT1 or MTMR1 or PLPP1 or TRNT1 or MTMR2 or SGPP1 or MTMR6 or PLPP2 or PLPP3 or SGPP2.
- guanidine [cytosol] → guanidine [extracellular]. HMR 9581, encoded by SLC22A3 or SLC22A1.
- guanidine [extracellular] + H+ [extracellular] → guanidine [cytosol] + H+ [cytosol]. HMR 9582, encoded by SLC47A1 or SLC47A2.
- guanidine [extracellular] → guanidine [cytosol]. (reversible), encoded by SLC22A3 or SLC22A1.
- metformin [cytosol] → metformin [extracellular]. HMR 9583, encoded by SLC22A1.
- H+ [extracellular] + metformin [extracellular] → H+ [cytosol] + metformin [cytosol]. HMR 9584, encoded by SLC47A1 or SLC47A2.
- metformin [extracellular] → metformin [cytosol]. (reversible), encoded by SLC22A1.
- ATP [cytosol] + H2O [cytosol] + stearate [cytosol] → ADP [cytosol] + Pi [cytosol] + stearate [extracellular]. HMR 0253, encoded by ABCA1.
- stearate → pmet_HMR_0248 in the extracellular. (arm), encoded by SLC27A6 or FABP3 or SLC27A1 or CD36 or SLC27A3 or FABP2 or FABP1 or FABP7 or FABP5 or SLC27A4 or FABP6 or FABP4 or FABP9.
- Na+ + stearate → pmet_HMR_8941 in the extracellular. (arm), encoded by SLC27A6 or SLC27A1 or SLC27A3 or SLC27A4.
- Na+ [extracellular] + stearate [extracellular] + 0.00448029 prot_Q6PCB7 [extracellular] → Na+ [cytosol] + stearate [cytosol]. Fatty Acid Electroneutral Transport (reversible) (No1), encoded by SLC27A1.
- Na+ [cytosol] + stearate [cytosol] + 0.00448029 prot_Q6PCB7 [extracellular] → Na+ [extracellular] + stearate [extracellular]. Fatty Acid Electroneutral Transport (No1), encoded by SLC27A1.
- ATP [cytosol] + H2O [cytosol] + oleate [cytosol] → ADP [cytosol] + oleate [extracellular] + Pi [cytosol]. HMR_0265, encoded by ABCA1.
- oleate → pmet_HMR_0262 in the extracellular. (arm), encoded by SLC27A6 or FABP3 or SLC27A1 or CD36 or SLC27A3 or FABP2 or FABP1 or FABP7 or FABP5 or SLC27A4 or FABP6 or FABP4 or FABP9.
- Na+ + oleate → pmet_HMR_8940 in the extracellular. (arm), encoded by SLC27A6 or SLC27A1 or SLC27A3 or SLC27A4.
- ATP [cytosol] + CoA [cytosol] + oleate [extracellular] + 4.62963e-05 prot_Q6P1M0 [extracellular] → AMP [cytosol] + oleoyl-CoA [cytosol] + PPi [cytosol]. Uptake of Octadecenoate (No1), encoded by SLC27A4.
- Na+ [extracellular] + oleate [extracellular] + 4.62963e-05 prot_Q6PCB7 [extracellular] → Na+ [cytosol] + oleate [cytosol]. Fatty Acid Electroneutral Transport (reversible) (No1), encoded by SLC27A1.
- ATP [cytosol] + H2O [cytosol] + oleate [cytosol] → ADP [cytosol] + H+ [cytosol] + oleate [extracellular] + Pi [cytosol]. ATP-Binding Cassette (ABC) Tcdb:3.A.1.211.1 (EC 1.3.3.6), encoded by ABCA1.
- Na+ [cytosol] + oleate [cytosol] + 4.62963e-05 prot_Q6PCB7 [extracellular] → Na+ [extracellular] + oleate [extracellular]. Fatty Acid Electroneutral Transport (No1), encoded by SLC27A1.
- ATP [cytosol] + eicosanoate [cytosol] + H2O [cytosol] → ADP [cytosol] + eicosanoate [extracellular] + Pi [cytosol]. HMR 0287, encoded by ABCA1.
- eicosanoate → pmet_HMR_0282 in the extracellular. (arm), encoded by SLC27A6 or FABP3 or SLC27A1 or CD36 or SLC27A3 or FABP2 or FABP1 or FABP7 or FABP5 or SLC27A4 or FABP6 or FABP4 or FABP9.
- eicosanoate + Na+ → pmet_HMR_8942 in the extracellular. (arm), encoded by SLC27A6 or SLC27A1 or SLC27A3 or SLC27A4.
- eicosanoate [extracellular] + Na+ [extracellular] + 0.000178148 prot_Q9Y2P5 [extracellular] → eicosanoate [cytosol] + Na+ [cytosol]. Fatty Acid Electroneutral Transport (reversible) (No1), encoded by SLC27A5.
- eicosanoate [cytosol] + Na+ [cytosol] + 0.000178148 prot_Q9Y2P5 [extracellular] → eicosanoate [extracellular] + Na+ [extracellular]. Fatty Acid Electroneutral Transport (No1), encoded by SLC27A5.
- glycerol [cytosol] → glycerol [extracellular]. HMR_0444, encoded by AQP7 or AQP3.
- glycerol [extracellular] + H2O [extracellular] → glycerol [cytosol] + H2O [cytosol]. Water And Glycerol Transport by Aqp, encoded by AQP9 or AQP10 or AQP7 or AQP3.
- glycerol [cytosol] + H2O [cytosol] → glycerol [extracellular] + H2O [extracellular]. Water And Glycerol Transport by Aqp (reversible), encoded by AQP9 or AQP10 or AQP7 or AQP3.
- glycerol [extracellular] → glycerol [cytosol]. (reversible), encoded by AQP7 or AQP3.
- glucosylceramide pool [cytosol] → glucosylceramide pool [extracellular]. HMR 0770, encoded by GLTP.
- glucosylceramide pool [extracellular] → glucosylceramide pool [cytosol]. (reversible), encoded by GLTP.
- O2- [cytosol] → O2- [extracellular]. HMR_3959, no gene assigned.
- O2- [extracellular] → O2- [cytosol]. (reversible), no gene assigned.
- fructose [cytosol] → fructose [extracellular]. HMR_4321, encoded by SLC2A9 or SLC2A11 or SLC2A8 or SLC2A5 or SLC2A7.
- fructose [extracellular] + Na+ [extracellular] → fructose [cytosol] + Na+ [cytosol]. HMR_8872, encoded by SLC5A9.
- fructose [cytosol] → fructose [extracellular]. Transport of D-Fructose via Uniport (reversible) (EC 6.3.2.17), encoded by SLC2A11 or SLC2A8 or SLC2A5 or SLC2A7.
- fructose [extracellular] → fructose [cytosol]. Transport of D-Fructose via Uniport (EC 6.3.2.17), encoded by SLC2A11 or SLC2A8 or SLC2A5 or SLC2A7.
- fructose [extracellular] → fructose [cytosol]. (reversible), encoded by SLC2A9 or SLC2A11 or SLC2A8 or SLC2A5 or SLC2A7.
- adenosine [extracellular] + Na+ [extracellular] → adenosine [cytosol] + Na+ [cytosol]. HMR_4845, encoded by SLC28A2 or SLC28A1 or SLC28A3.
- adenosine [cytosol] → adenosine [extracellular]. HMR_5032, encoded by SLC29A1 or SLC29A4 or SLC29A2.
- adenosine [extracellular] + 2 Na+ [extracellular] → adenosine [cytosol] + 2 Na+ [cytosol]. HMR_6355, encoded by SLC28A3.
- adenosine [cytosol] → adenosine [extracellular]. Adenosine Faciliated Transport in Cytosol (reversible) (EC 2.7.1.20), encoded by SLC29A1 or SLC29A2.
- adenosine [extracellular] → adenosine [cytosol]. Adenosine Faciliated Transport in Cytosol (EC 2.7.1.20), encoded by SLC29A1 or SLC29A2.
- adenosine [cytosol] + H+ [cytosol] → adenosine [extracellular] + H+ [extracellular]. Adenosine Transport Cnt3 (reversible), encoded by SLC29A4 or SLC28A3.
- adenosine [extracellular] + H+ [extracellular] → adenosine [cytosol] + H+ [cytosol]. Adenosine Transport Cnt3, encoded by SLC29A4 or SLC28A3.
- adenosine [cytosol] + inosine [extracellular] + 6.61376e-11 prot_P49327 [extracellular] → adenosine [extracellular] + inosine [cytosol]. (No1), encoded by FASN.
- adenosine [extracellular] → adenosine [cytosol]. (reversible), encoded by SLC29A1 or SLC29A4 or SLC29A2.
- adenosine [extracellular] + inosine [cytosol] + 6.61376e-11 prot_P49327 [extracellular] → adenosine [cytosol] + inosine [extracellular]. (reversible) (No1), encoded by FASN.
- inosine [extracellular] + Na+ [extracellular] → inosine [cytosol] + Na+ [cytosol]. HMR_6353, encoded by SLC28A2 or SLC28A3.
- inosine [cytosol] → inosine [extracellular]. HMR_5042, encoded by SLC29A1 or SLC29A2.
- inosine [extracellular] + 2 Na+ [extracellular] → inosine [cytosol] + 2 Na+ [cytosol]. HMR_6357, encoded by SLC28A3.
- inosine [cytosol] → inosine [extracellular]. Transport of Inosine (Diffusion) (reversible), encoded by SLC29A1 or SLC29A2.
- inosine [extracellular] → inosine [cytosol]. Transport of Inosine (Diffusion), encoded by SLC29A1 or SLC29A2.
- H+ [cytosol] + inosine [cytosol] → H+ [extracellular] + inosine [extracellular]. Inosine Transport in via Proton Symport, Reversible (reversible), encoded by SLC28A3.
- H+ [extracellular] + inosine [extracellular] → H+ [cytosol] + inosine [cytosol]. Inosine Transport in via Proton Symport, Reversible, encoded by SLC28A3.
- inosine [extracellular] → inosine [cytosol]. (reversible), encoded by SLC29A1 or SLC29A2.
- adenine [cytosol] → adenine [extracellular]. HMR_4847, encoded by SLC29A2.
- adenine [extracellular] → adenine [cytosol]. Adenine Reversible Transport, Cytosol (EC 4.1.1.4), encoded by SLC29A2.
- adenine [cytosol] → adenine [extracellular]. Adenine Reversible Transport, Cytosol (reversible) (EC 4.1.1.4), encoded by SLC29A2.
- adenine [extracellular] → adenine [cytosol]. (reversible), encoded by SLC29A2.
- hypoxanthine [cytosol] → hypoxanthine [extracellular]. HMR_4848, encoded by SLC29A2.
- hypoxanthine [extracellular] → hypoxanthine [cytosol]. Hypoxanthine Transport, encoded by SLC29A2.
- hypoxanthine [cytosol] → hypoxanthine [extracellular]. Hypoxanthine Transport (reversible), encoded by SLC29A2.
- hypoxanthine [extracellular] → hypoxanthine [cytosol]. (reversible), encoded by SLC29A2.
- galactose [cytosol] → galactose [extracellular]. HMR_4858, encoded by SLC2A3 or SLC2A1 or SLC2A8 or SLC2A10.
- galactose [extracellular] + Na+ [extracellular] → galactose [cytosol] + Na+ [cytosol]. HMR_8876, encoded by SLC5A9.
- galactose [cytosol] → galactose [extracellular]. Galactose Transport (Uniport) (reversible) (EC 2.4.1.92), encoded by SLC2A3 or SLC2A1 or SLC2A8 or SLC2A10.
- galactose [extracellular] + 2 Na+ [extracellular] → galactose [cytosol] + 2 Na+ [cytosol]. HMR_8877, encoded by SLC5A1.
- galactose [cytosol] + 2 H+ [cytosol] → galactose [extracellular] + 2 H+ [extracellular]. D-Galactose Transport via Proton Symport (reversible) (EC 2.4.1.92), encoded by SLC5A1.
- galactose [extracellular] → galactose [cytosol]. Galactose Transport (Uniport) (EC 2.4.1.92), encoded by SLC2A3 or SLC2A1 or SLC2A8 or SLC2A10.
- ATP [cytosol] + galactose [extracellular] + H2O [cytosol] + 2 Na+ [extracellular] → ADP [cytosol] + galactose [cytosol] + H+ [cytosol] + 2 Na+ [cytosol] + Pi [cytosol]. Transport of D-Galactose from Extracellular Space to Cytosol of Mucosal Cells in Small Intestine, encoded by SLC5A1.
- galactose [extracellular] + 2 H+ [extracellular] → galactose [cytosol] + 2 H+ [cytosol]. D-Galactose Transport via Proton Symport (EC 2.4.1.92), encoded by SLC5A1.
- galactose [extracellular] → galactose [cytosol]. (reversible), encoded by SLC2A3 or SLC2A1 or SLC2A8 or SLC2A10.
- inositol [cytosol] → inositol [extracellular]. HMR_4861, encoded by SLC2A13.
- inositol [extracellular] + Na+ [extracellular] → inositol [cytosol] + Na+ [cytosol]. HMR_8911, encoded by SLC5A3.
- inositol [extracellular] + 2 Na+ [extracellular] → inositol [cytosol] + 2 Na+ [cytosol]. HMR_8912, encoded by SLC5A3.
- H+ [extracellular] + inositol [extracellular] → H+ [cytosol] + inositol [cytosol]. HMR_9611, encoded by SLC2A13.
- inositol [extracellular] → inositol [cytosol]. (reversible), encoded by SLC2A13.
- uracil [cytosol] → uracil [extracellular]. HMR_4882, encoded by SLC29A2.
- uracil [extracellular] → uracil [cytosol]. Uracil Transport via Faciliated Diffusion (EC 2.7.4.14), encoded by SLC29A2.
- uracil [cytosol] → uracil [extracellular]. Uracil Transport via Faciliated Diffusion (reversible) (EC 2.7.4.14), encoded by SLC29A2.
- uracil [extracellular] → uracil [cytosol]. (reversible), encoded by SLC29A2.
- UTP [cytosol] → UTP [extracellular]. HMR_4947, no gene assigned.
- UTP [extracellular] → UTP [cytosol]. (reversible), no gene assigned.
- urea [cytosol] → urea [extracellular]. HMR_4949, encoded by AQP9 or SLC14A2 or SLC14A1.
- H2O [extracellular] + urea [extracellular] → H2O [cytosol] + urea [cytosol]. Urea, Water Symport (EC 2.7.4.14), encoded by SLC5A1.
- H2O [cytosol] + urea [cytosol] → H2O [extracellular] + urea [extracellular]. HMR_8861, encoded by SLC14A2 or SLC14A1.
- urea [extracellular] → urea [cytosol]. Urea Transport via Facilitate Diffusion (EC 2.7.4.14), encoded by SLC5A1 or SLC5A5 or SLC14A2 or SLC14A1.
- H2O [cytosol] + urea [cytosol] → H2O [extracellular] + urea [extracellular]. Urea, Water Symport (reversible) (EC 2.7.4.14), encoded by SLC5A1.
- urea [extracellular] → urea [cytosol]. (reversible), encoded by AQP9 or SLC14A2 or SLC14A1.
- urea [cytosol] → urea [extracellular]. Urea Transport via Facilitate Diffusion (reversible) (EC 2.7.4.14), encoded by SLC5A1 or SLC5A5 or SLC14A2 or SLC14A1.